Pentose phosphate pathway in an organism or community that the file does not name
Subsystem of iEint (maureencarey/paradigm), a genome-scale metabolic model of an organism or community that the file does not name. It holds 11 reactions and 1 gene.
The model file names no subsystems; reactions are grouped by the subsystem or pathway that their identifiers have in BiGG, VMH, KEGG or MetaCyc, so a group may be only a fragment of its pathway.

1. Ribose-5-phosphate isomerase (RPI), EC 5.3.1.6
   Alpha-D-Ribose 5-phosphate -> D-Ribulose 5-phosphate  (cytoplasm)
   MetaNetX MNXR104084

2. Ribulose 5-phosphate 3-epimerase (RPE), EC 5.1.3.1
   D-Ribulose 5-phosphate -> D-Xylulose 5-phosphate  (cytoplasm)
   Rhea 13679, 13677; KEGG R01529; MetaNetX MNXR104083

3. Transketolase (TKT1), EC 2.2.1.1
   Alpha-D-Ribose 5-phosphate + D-Xylulose 5-phosphate -> Glyceraldehyde 3-phosphate + Sedoheptulose 7-phosphate  (cytoplasm)
   MetaNetX MNXR104868

4. Transaldolase (TAhc), EC 2.2.1.2
   Glyceraldehyde 3-phosphate + Sedoheptulose 7-phosphate -> D-Erythrose 4-phosphate + Beta-D-Fructose 6-phosphate  (cytoplasm)
   Rhea 17053, 17056; KEGG R01827; MetaNetX MNXR104715

5. Transketolase (TKT2), EC 2.2.1.1
   D-Erythrose 4-phosphate + D-Xylulose 5-phosphate -> D-Fructose 6-phosphate + Glyceraldehyde 3-phosphate  (cytoplasm)
   Rhea 27626, 27629; KEGG R01830; MetaNetX MNXR104869

6. Phosphofructokinase (s7p) (PFK_3), EC 2.7.1.11
   ATP + Sedoheptulose 7-phosphate -> ADP + H+ + Sedoheptulose 1,7-bisphosphate  (cytoplasm)
   Rhea 31446, 31443; KEGG R01843; MetaNetX MNXR102510

7. Ribulose 5-Phosphate 3-Epimerase (RPEc)
   2 D-Ribulose 5-phosphate -> 2 D-Xylulose 5-phosphate  (cytoplasm)

8. Glucose 6-phosphate dehydrogenase (G6PDH2r), EC 1.1.1.363, 1.1.1.49
   D-Glucose 6-phosphate + NADP+ -> 6-phospho-D-glucono-1,5-lactone + H+ + NADPH  (cytoplasm)
   Rhea 15841, 15843; KEGG R00835; MetaNetX MNXR99907

9. 6-phosphogluconolactonase (PGL), EC 3.1.1.31
   6-phospho-D-glucono-1,5-lactone + H2O -> 6-Phospho-D-gluconate + H+  (cytoplasm)
   Genes: Eint_040680
   Rhea 12559, 12558; KEGG R02035; MetaNetX MNXR102539

10. Phosphogluconate dehydrogenase (GND), EC 1.1.1.351, 1.1.1.44
   6-Phospho-D-gluconate + NADP+ -> CO2 + NADPH + D-Ribulose 5-phosphate  (cytoplasm)
   Rhea 10116, 10119; KEGG R01528; MetaNetX MNXR100389

11. 6-Phosphogluconolactonase (PGLc)
   3 6-phospho-D-glucono-1,5-lactone + 3 H2O -> 3 6-Phospho-D-gluconate + 3 H+  (cytoplasm)